One subsystem of Lactobacillus ruminis DSM 20403 = NBRC 102161 (Tjmoutinho/Lactobacillus), a genome-scale metabolic model of Ligilactobacillus ruminis DSM 20403 = NBRC 102161: 10 reactions and 11 genes.
The model file names no subsystems; reactions are grouped by the subsystem or pathway that their identifiers have in BiGG, VMH, KEGG or MetaCyc, so a group may be only a fragment of its pathway.

- H2O + Nicotinamide => NH3 + Niacin in the cytosol. Nicotinamide amidohydrolase (EC 3.5.1.19, 3.5.1.4), encoded by 1423798_._4_._peg_._457.
- PPi + Nicotinate ribonucleotide <=> PRPP + Niacin in the cytosol. Nicotinate D-ribonucleotide:diphosphate phosphoribosyltransferase (EC 2.4.2.11), encoded by 1423798_._4_._peg_._425.
- H+ + PRPP + Quinolinate => CO2 + PPi + Nicotinate ribonucleotide in the cytosol. Nicotinate-nucleotide:pyrophosphate phosphoribosyltransferase (carboxylating) (EC 2.4.2.19), encoded by (1423798_._4_._peg_._1287 or 1423798_._4_._peg_._265) or 1423798_._4_._peg_._1492.
- ATP + Nicotinate ribonucleotide <=> PPi + Deamido-NAD in the cytosol. ATP:nicotinamide-nucleotide adenylyltransferase (EC 2.7.7.1, 2.7.7.18), encoded by 1423798_._4_._peg_._92 or 1423798_._4_._peg_._92.
- ATP + NH3 + Deamido-NAD => NAD + PPi + AMP + 2 H+ in the cytosol. deamido-NAD+:ammonia ligase (AMP-forming) (EC 6.3.1.5, 6.3.5.1), encoded by 1423798_._4_._peg_._1597.
- ATP + N-Ribosylnicotinamide <=> ADP + H+ + Nicotinamide ribonucleotide in the cytosol. ATP:N-ribosylnicotinamide 5'-phosphotransferase (EC 2.7.1.22), encoded by 1423798_._4_._peg_._22.
- ATP + Nicotinamide ribonucleotide <=> NAD + PPi in the cytosol. ATP:nicotinamide-nucleotide adenylyltransferase (EC 2.7.7.1, 2.7.7.18), encoded by 1423798_._4_._peg_._92.
- ATP + NAD <=> NADP + ADP + H+ in the cytosol. ATP:NAD+ 2'-phosphotransferase (EC 2.7.1.23), encoded by 1423798_._4_._peg_._948.
- O2 + L-Aspartate => H2O2 + H+ + Iminoaspartate in the cytosol. L-aspartate:oxygen oxidoreductase (EC 1.4.3.16), encoded by 1423798_._4_._peg_._1288.
- Glycerone-phosphate + Iminoaspartate => 2 H2O + Phosphate + Quinolinate in the cytosol. glycerone phosphate:iminosuccinate alkyltransferase (cyclizing) (EC 2.5.1.72), encoded by 1423798_._4_._peg_._1289.

Genes: 1423798_._4_._peg_._1289, 1423798_._4_._peg_._1287, 1423798_._4_._peg_._265, 1423798_._4_._peg_._1492, 1423798_._4_._peg_._457, 1423798_._4_._peg_._92, 1423798_._4_._peg_._425, 1423798_._4_._peg_._22, 1423798_._4_._peg_._948, 1423798_._4_._peg_._1288, 1423798_._4_._peg_._1597

Subsystem: Nicotinate and nicotinamide metabolism